Energy Metabolism in an organism or community that the file does not name
Subsystem of lane122s000605_bin.1.o (franciscozorrilla/soil_auxo), a genome-scale metabolic model of an organism or community that the file does not name. It holds 4 reactions and 11 genes.
The model file names no subsystems; reactions are grouped by the subsystem or pathway that their identifiers have in BiGG, VMH, KEGG or MetaCyc, so a group may be only a fragment of its pathway.

reaction | equation | compartment | EC | gene rule | PMID
CYOO2pp: Cytochrome-c oxidase (2 protons translocated) periplasm | 2 Ferrocytochrome C [cytosol] + 4 H+ [cytosol] + 0.5 O2 [cytosol] -> 2 Ferricytochrome c [cytosol] + H2O [cytosol] + 2 H+ [periplasm] | several | 1.9.3.1 | k141_285093_flag_1_multi_6_0000_len_8377_8 and k141_285093_flag_1_multi_6_0000_len_8377_9 | -
CYTMQOR3pp: Menaquinone cytochrome oxidoreductase (periplasmic) 3 proton translocated / 2e- | 2 Ferricytochrome c [cytosol] + H+ [cytosol] + Menaquinol 8 [cytosol] -> 2 Ferrocytochrome C [cytosol] + 3 H+ [periplasm] + Menaquinone 8 [cytosol] | several | - | k141_229075_flag_1_multi_5_0000_len_8541_5 or k141_487465_flag_0_multi_6_9607_len_1975_3 or (k141_11179_flag_1_multi_5_3050_len_5088_5 and k141_11179_flag_1_multi_5_3050_len_5088_6 and k141_126440_flag_0_multi_4_2999_len_3032_1) | -
FADMQOR: Menaquinone:FAD oxidoreductase | FADH2 + Menaquinone 8 -> FAD + Menaquinol 8 | cytosol | - | k141_475166_flag_0_multi_7_0000_len_4046_1 or k141_95389_flag_1_multi_7_0000_len_16429_1 | -
HYD2: Hydrogenase (menaquinone8: 2 protons) | Hydrogen [cytosol] + 2 H+ [cytosol] + Menaquinone 8 [cytosol] -> 2 H+ [extracellular space] + Menaquinol 8 [cytosol] | several | - | k141_100893_flag_1_multi_4_9494_len_3543_2 and k141_450640_flag_1_multi_6_9374_len_5379_2 | -

Genes: k141_285093_flag_1_multi_6_0000_len_8377_8, k141_285093_flag_1_multi_6_0000_len_8377_9, k141_229075_flag_1_multi_5_0000_len_8541_5, k141_487465_flag_0_multi_6_9607_len_1975_3, k141_11179_flag_1_multi_5_3050_len_5088_5, k141_11179_flag_1_multi_5_3050_len_5088_6, k141_126440_flag_0_multi_4_2999_len_3032_1, k141_475166_flag_0_multi_7_0000_len_4046_1, k141_95389_flag_1_multi_7_0000_len_16429_1, k141_100893_flag_1_multi_4_9494_len_3543_2, k141_450640_flag_1_multi_6_9374_len_5379_2